Organism: Escherichia coli
Category: Metabolic

Summary
Phospholipids are membrane components in E. coli. The major phospholipids of E. coli are phosphatidylethanolamine, phosphatidylglycerol and cardiolipin. All phospholipids contain sn-glycerol-3-phosphate esterified with fatty acids at the sn-1 and sn-2 positions. The reaction starts from a glycerone phosphate (dihydroxyacetone phosphate) produced in glycolysis. The glycerone phosphate is transformed to a sn-glycerol 3-phosphate (glycerol 3 phosphate) by NADPH driven glycerol-3-phosphate dehydrogenase. Sn-glycerol 3-phosphate is transformed to a 1-acyl-sn-glycerol 3-phosphate(1-oleyl-2-lyso-phosphatidate , 1-palmitoylglycerol 3-phosphate , 1-stearoyl-sn-glycerol 3-phosphate). This can be achieve by a sn-glycerol-3-phosphate 1-0-acyltransferase that interacts either with a long-chain acyl-CoA or with an acyl-[acp]. The 1-acyl-sn-glycerol 3-phosphate is transformed into a 1,2-diacyl-sn-glycerol 3-phosphate through a 1-acylglycerol-3-phosphate O-acyltransferase. This compound is then converted into a CPD-diacylglycerol through a CTP (phosphatidate cytididyltransferase. CPD-diacylglycerol can be transformed either to a L-1-phosphatidylserine or a L-1-phosphatidylglycerol-phosphate through a phosphatidylserine synthase or a phosphatidylglycerophosphate synthase respectively. The L-1-phosphatidylserine transforms into L-1-phosphatidylethanolamine through a phosphatidylserine decarboxylase, o the other hand L-1-phosphatidylglycerol-phosphate gets transformed into a L-1-phosphatidyl-glycerol through a phosphatidylglycerophosphatase. These 2 products combines produce a cardiolipin and a ethanolamine. The L-1 phosphatidyl-glycerol can also interact with cardiolipin synthase resulting in a glycerol and a cardiolipin.

References
PMID 26443744

Pathway: Phospholipid Biosynthesis CL(14:1(9Z)/15:1(11Z)/16:0/25:0) (PW760122)